iCTH659 (maranasgroup/iCTH669): Fructose and mannose metabolism
Organism: an organism or community that the file does not name
7 reactions and 7 genes.
The model file names no subsystems; reactions are grouped by the subsystem or pathway that their identifiers have in BiGG, VMH, KEGG or MetaCyc, so a group may be only a fragment of its pathway.

1. D sorbitol dehydrogenase  D fructose producing (SBTD_D2), EC 1.1.1.14, 1.1.1.15
   NAD_c + Sorbitol_c => D Fructose c + H plus c + NADH_c  (cytosol)
   Genes: GenBank_Alcohol_dehydrogenase_GroES_domain_protein_Clo1313_1833 or GenBank_Alcohol_dehydrogenase_GroES_domain_protein_Clo1313_0076
   KEGG R00875

2. ketoexokinase (D-fructose:ATP) (KHK), EC 2.7.1.3
   ATP_c + D Fructose c => ADP_c + D-Fructose 1-phosphate + H plus c  (cytosol)
   Rhea 18145, 18146, 18147, 18148; KEGG R00866; MetaNetX MNXR100936

3. D-Fructose 1-phosphate D-glyceraldehyde-3-phosphate-lyase (FPGLP), EC 4.1.2.13
   D-Fructose 1-phosphate => Glycerone phosphate c + D Glyceraldehyde c  (cytosol)
   Genes: GenBank_fructose__1,6__bisphosphate_aldolase,_class_II_Clo1313_1875
   Rhea 30851, 30852, 30853, 30854; KEGG R02568; MetaNetX MNXR99460

4. Mannose 1 phosphate guanylyltransferase (MAN1PT), EC 2.7.7.13
   GTP_c + H plus c + D Mannose1 phosphate c => GDP mannose c + PPi_c  (cytosol)
   Genes: GenBank_Nucleotidyl_transferase_Clo1313_2633 or GenBank_Nucleotidyl_transferase_Clo1313_0666 or GenBank_Nucleotidyl_transferase_Clo1313_1134
   Rhea 15229, 15230, 15231, 15232; KEGG R00885; MetaNetX MNXR3412

5. Fucose-1-phosphate guanylyltransferase (F1PGT), EC 2.7.7.30
   L Fuculose1 phosphate c + GTP_c + H plus c => GDP L fucose c + PPi_c  (cytosol)
   KEGG R01951

6. GDP-L-fucose synthase (GFUCS), EC 1.1.1.271
   GDP L fucose c + NADP_c <=> GDP 4 dehydro D rhamnose c + H plus c + NADPH_c  (cytosol)
   KEGG R05692

7. D-mannose-6-phosphate aldose-ketose-isomerase (MPAKI), EC 5.3.1.8
   D mannose 6 phosphate c <=> D fructose 6 phosphate c  (cytosol)
   Genes: GenBank_mannose__6__phosphate_isomerase,_class_I_Clo1313_0669
   Rhea 12356, 12357, 12358, 12359; KEGG R00772, R01819; MetaNetX MNXR35641